L-proline degradation I in an organism or community that the file does not name
Subsystem of Fischerella-sp-NIES-3754 (paromita98/RECONSTRUCTION-OF-GENOME-SCALE-METABOLIC-MODEL), a genome-scale metabolic model of an organism or community that the file does not name. It holds 8 reactions and 3 genes.

- H2O + NAD + L-Glutamate5-semialdehyde -> 2 H+ + NADH + L-Glutamate in the cytosol. L-Glutamate 5-semialdehyde:NAD+ oxidoreductase (EC 1.2.1.88, 1.5.1.12), encoded by NZ_AP017305_1_2874649_2876100 or NZ_AP017305_1_5547849_5546341 or NZ_AP017305_1_5583304_5581871. KEGG R00245; MetaNetX MNXR103352.
- L-Glutamate5-semialdehyde -> H2O + H+ + 1-Pyrroline-5-carboxylate in the cytosol. L-glutamate 5-semialdehyde dehydratase (spontaneous), no gene assigned. KEGG R03314; MetaNetX MNXR99897.
- 2 H2O + NAD + 1-Pyrroline-5-carboxylate -> H+ + NADH + L-Glutamate in the cytosol. (S)-1-pyrroline-5-carboxylate:NAD+ oxidoreductase (EC 1.2.1.88, 1.5.1.12), encoded by NZ_AP017305_1_2874649_2876100 or NZ_AP017305_1_5547849_5546341 or NZ_AP017305_1_5583304_5581871. KEGG R00707; MetaNetX MNXR102301.
- 2 H2O + NADP + 1-Pyrroline-5-carboxylate -> H+ + L-Glutamate + NADPH in the cytosol. (S)-1-pyrroline-5-carboxylate:NADP+ oxidoreductase (EC 1.2.1.88, 1.5.1.12), encoded by NZ_AP017305_1_2874649_2876100 or NZ_AP017305_1_5547849_5546341 or NZ_AP017305_1_5583304_5581871. KEGG R00708; MetaNetX MNXR106651.
- 2 H2O + NAD + 3-Hydroxy-L-1-pyrroline-5-carboxylate <-> H+ + NADH + 4-Hydroxy-L-glutamate in the cytosol. L-1-Pyrroline-3-hydroxy-5-carboxylate:NAD+ oxidoreductase (EC 1.2.1.88, 1.5.1.12), encoded by NZ_AP017305_1_2874649_2876100 or NZ_AP017305_1_5547849_5546341 or NZ_AP017305_1_5583304_5581871.
- 2 H2O + NADP + 3-Hydroxy-L-1-pyrroline-5-carboxylate <-> H+ + NADPH + 4-Hydroxy-L-glutamate in the cytosol. L-1-Pyrroline-3-hydroxy-5-carboxylate:NADP+ oxidoreductase (EC 1.2.1.88, 1.5.1.12), encoded by NZ_AP017305_1_2874649_2876100 or NZ_AP017305_1_5547849_5546341 or NZ_AP017305_1_5583304_5581871.
- 2 H+ + NADH + 4-Hydroxy-L-glutamate <-> H2O + NAD + L-4-Hydroxyglutamatesemialdehyde in the cytosol. L-erythro-4-Hydroxyglutamate:NAD+ oxidoreductase (EC 1.2.1.88, 1.5.1.12), encoded by NZ_AP017305_1_2874649_2876100 or NZ_AP017305_1_5547849_5546341 or NZ_AP017305_1_5583304_5581871.
- L-Proline + Ubiquinone-8 -> H+ + 1-Pyrroline-5-carboxylate + Ubiquinol-8 in the cytosol. proline oxidase (EC 1.5.1.2), no gene assigned.